One subsystem of 679190.3 (emmamglass/bacterialvaginosis_interactions), a genome-scale metabolic model of Hoylesella buccalis ATCC 35310: 11 reactions and 9 genes.
The model file names no subsystems; reactions are grouped by the subsystem or pathway that their identifiers have in BiGG, VMH, KEGG or MetaCyc, so a group may be only a fragment of its pathway.
Gene identifiers with a prefix, such as poc:NCTC13071_01737, appear to be sequence matches in KEGG and can belong to other species.

1. Cdp-Me Kinase, EC 2.7.1.148
   4--cytidine5-diphospho-2-C-methyl-D-erythritol + ATP <-> 2-phospho-4--cytidine5-diphospho-2-C-methyl-D-erythritol + ADP + H+  (cytosol)
   Genes: poc:NCTC13071_01737

2. (E)-4-hydroxy-3-methylbut-2-en-1-yl-diphosphate:oxidized ferredoxin, EC 1.17.7.1
   2-C-methyl-D-erythritol2-4-cyclodiphosphate + 2 H+ + 2 Reducedferredoxin <-> H2O + 1-Hydroxy-2-methyl-2-butenyl 4-diphosphate + 2 Oxidizedferredoxin  (cytosol)
   Genes: poc:NCTC13071_00570

3. (E)-4-hydroxy-3-methylbut-2-en-1-yl diphosphate reductase, EC 1.17.1.2
   1-Hydroxy-2-methyl-2-butenyl 4-diphosphate + NADH + H+ -> DMAPP + H2O + NAD  (cytosol)
   Genes: pdt:Prede_1540 or piv:NCTC13079_00754

4. (2E,6E)-farnesyl diphosphate synthetase, EC 2.5.1.1
   Isopentenyldiphosphate + DMAPP -> PPi + H+ + Geranyldiphosphate  (cytosol)
   Genes: peo:AS203_09385

5. (2E,6E)-farnesyl diphosphate synthase, EC 2.5.1.10
   Geranyldiphosphate + Isopentenyldiphosphate -> PPi + H+ + Farnesyldiphosphate  (cytosol)
   Genes: peo:AS203_09385

6. (2E,6E)-Farnesyl-Diphosphate:Isopentenyl-Diphosphate Farnesyltranstransferase (Adding 5 Isopentenyl Units), EC 2.5.1.90
   Farnesyldiphosphate + 5 Isopentenyldiphosphate -> 5 PPi + 5 H+ + Farnesylfarnesylgeraniol  (cytosol)
   Genes: poc:NCTC13071_00515

7. Trans,Trans-Farnesyl-Diphosphate:Isopentenyl-Diphosphate Farnesyltranstransferase, EC 2.5.1.29
   Isopentenyldiphosphate + Farnesyldiphosphate -> Geranylgeranyl diphosphate + PPi + H+  (cytosol)
   Genes: peo:AS203_09385

8. (E)-4-hydroxy-3-methylbut-2-en-1-yl diphosphate reductase, EC 1.17.1.2
   NADPH + H+ + 1-Hydroxy-2-methyl-2-butenyl 4-diphosphate -> Isopentenyldiphosphate + H2O + NADP  (cytosol)
   Genes: pdt:Prede_1540 or piv:NCTC13079_00754

9. Di-Trans,Poly-Cis-Decaprenyl-Diphosphate:Isopentenyl-Diphosphate, EC 2.5.1.31
   trans,trans,cis-Geranylgeranyl diphosphate + 7 Isopentenyldiphosphate -> 7 PPi + 7 H+ + Bactoprenyl diphosphate  (cytosol)
   Genes: pit:PIN17_A0683

10. 2-C-methyl-D-erythritol 2,4-cyclodiphosphate synthase, EC 4.6.1.12
   CMP + 2-C-methyl-D-erythritol2-4-cyclodiphosphate -> 2-phospho-4--cytidine5-diphospho-2-C-methyl-D-erythritol  (cytosol)
   Genes: pfus:ADJ77_01300

11. 1-Deoxy-D-xylulose-5-phosphate isomeroreductase, EC 1.1.1.267
   2-C-methyl-D-erythritol4-phosphate + NADP <-> NADPH + H+ + 1-deoxy-D-xylulose5-phosphate  (cytosol)
   Genes: peo:AS203_10560

Genes: poc:NCTC13071_01737, pdt:Prede_1540, piv:NCTC13079_00754, poc:NCTC13071_00515, poc:NCTC13071_00570, pfus:ADJ77_01300, peo:AS203_09385, peo:AS203_10560, pit:PIN17_A0683

Subsystem: Terpenoid backbone biosynthesis